AGORA2 Escherichia coli O157 H7 str G5101: Biotin metabolism
Organism: Escherichia coli O157 H7 str G5101
17 reactions and 9 genes.

- L-alanine + proton + Pimeloyl-CoA <-> 8-Amino-7-oxononanoate + Carbon dioxide + Coenzyme A in the cytosol. 8-amino-7-oxononanoate synthase (EC 2.3.1.47), no gene assigned.
- 8-Amino-7-oxononanoate + S-Adenosyl-L-methionine <-> S-Adenosyl-4-methylthio-2-oxobutanoate + 7,8-Diaminononanoate in the cytosol. adenosylmethionine-8-amino-7-oxononanoate transaminase (EC 2.6.1.62), encoded by 926026.3.3918.peg.
- ATP + Carbon dioxide + 7,8-Diaminononanoate -> ADP + Dethiobiotin + 3 proton + hydrogenphosphate in the cytosol. dethiobiotin synthase (EC 6.3.3.3), encoded by 926026.3.137.peg or 926026.3.3922.peg.
- S-Adenosyl-L-methionine + Dethiobiotin + Sulfur -> Biotin + 5-Deoxyadenosine + proton + L-methionine in the cytosol. Biotin synthase (EC 2.8.1.6), encoded by 926026.3.3919.peg.
- d-biotin d-sulfoxide + proton + Nicotinamide adenine dinucleotide - reduced -> Biotin + Water + Nicotinamide adenine dinucleotide in the cytosol. Biotin sulfoxide reductase (EC 1.-.-.-), encoded by ECO5101_RS12070.
- d-biotin d-sulfoxide + proton + Nicotinamide adenine dinucleotide phosphate - reduced -> Biotin + Water + Nicotinamide adenine dinucleotide phosphate in the cytosol. Biotin sulfoxide reductase (EC 1.-.-.-), encoded by ECO5101_RS12070.
- Holocarboxylase (biotin covalent bound to Lys residue of apoC) + ATP + Bicarbonate -> ADP + Carboxybiotin-carboxyl-carrier protein + proton + hydrogenphosphate in the cytosol. biotin-carboxyl-carrier-protein:carbon-dioxide ligase (ADP-forming), encoded by ECO5101_RS13975 and ECO5101_RS13970 and ECO5101_RS09755 and unknown gene.
- S-Adenosyl-L-methionine + Malonyl-CoA -> S-Adenosyl-L-homocysteine + Malonyl-CoA methyl ester in the cytosol. Malonyl-CoA methyltransferase BioC (EC 2.1.1.197), no gene assigned.
- proton + Malonyl-[acyl-carrier protein] + Malonyl-CoA methyl ester -> 3-ketoglutaryl-ACP methyl ester + Carbon dioxide + Coenzyme A in the cytosol. Malonyl-CoA condensation catalyzed by FabH, no gene assigned.
- 3-ketoglutaryl-ACP methyl ester + proton + Nicotinamide adenine dinucleotide phosphate - reduced -> 3-hydroxyglutaryl-ACP methyl ester + Nicotinamide adenine dinucleotide phosphate in the cytosol. 3-ketoacyl-ACP-reductase (FabG), no gene assigned.
- 3-hydroxyglutaryl-ACP methyl ester -> Enoylglutaryl-ACP methyl ester + Water in the cytosol. 3-hydroxyacyl-ACP-dehydratase (FabZ), no gene assigned.
- Enoylglutaryl-ACP methyl ester + proton + Nicotinamide adenine dinucleotide phosphate - reduced -> Glutaryl-ACP methyl ester + Nicotinamide adenine dinucleotide phosphate in the cytosol. Enoyl-ACP-reductase (FabI), no gene assigned.
- Glutaryl-ACP methyl ester + proton + Malonyl-[acyl-carrier protein] -> 3-ketopimeloyl-ACP methyl ester + acyl carrier protein + Carbon dioxide in the cytosol. Glutaryl-ACP condensation catalyzed by FabB or FabF, no gene assigned.
- 3-ketopimeloyl-ACP methyl ester + proton + Nicotinamide adenine dinucleotide phosphate - reduced -> 3-hydroxypimeloyl-ACP methyl ester + Nicotinamide adenine dinucleotide phosphate in the cytosol. 3-ketoacyl-ACP-reductase (FabG), no gene assigned.
- 3-hydroxypimeloyl-ACP methyl ester -> Enoylpimeloyl-ACP methyl ester + Water in the cytosol. 3-hydroxyacyl-ACP-dehydratase (FabZ), no gene assigned.
- Enoylpimeloyl-ACP methyl ester + proton + Nicotinamide adenine dinucleotide phosphate - reduced -> Nicotinamide adenine dinucleotide phosphate + Pimeloyl-ACP methyl ester in the cytosol. Enoyl-ACP-reductase (FabI), no gene assigned.
- Water + Pimeloyl-ACP methyl ester -> proton + methanol + Pimeloyl-ACP in the cytosol. Cleavage of ester from pimeloyl-ACP methyl ester (BioH) (EC 3.1.1.85), encoded by 926026.3.2151_4.peg.